bin_007 (David-Lee86/min-com-choc): CMP-3-deoxy-D-manno-octulosonate biosynthesis
Organism: an organism or community that the file does not name
5 reactions and 4 genes.

1. D-Arabinose-5-phosphate ketol-isomerase
   D-ribulose 5-phosphate -> aldehydo-D-arabinose 5-phosphate  (cytosol)
   Genes: bin_007_contig28_197174_198157_-

2. RXN-16804
   aldehydo-D-arabinose 5-phosphate <-> D-arabinofuranose 5-phosphate  (cytosol)

3. 2-Dehydro-3-deoxy-D-octonate-8-phosphate
   D-arabinofuranose 5-phosphate + H2O + phosphoenolpyruvate -> 3-deoxy-D-manno-octulosonate 8-phosphate + phosphate  (cytosol)
   Genes: bin_007_contig30_165150_165983_+

4. 3-Deoxy-D-manno-octulosonate-8-phosphate 8-phosphohydrolase
   3-deoxy-D-manno-octulosonate 8-phosphate + H2O -> 3-deoxy-α-D-manno-2-octulosonate + phosphate  (cytosol)
   Genes: bin_007_contig28_196597_197145_-

5. CTP:3-deoxy-D-manno-octulosonate cytidylyltransferase
   3-deoxy-α-D-manno-2-octulosonate + CTP -> CMP-3-deoxy-β-D-manno-octulosonate + diphosphate  (cytosol)
   Genes: bin_007_contig28_140445_141230_+

Genes: bin_007_contig28_197174_198157_-, bin_007_contig28_196597_197145_-, bin_007_contig28_140445_141230_+, bin_007_contig30_165150_165983_+